glutaminyl-tRNAgln biosynthesis via transamidation in an organism or community that the file does not name
Subsystem of MGYG000315127.gff (ParkinsonLab/ChickenGIT_modeling), a genome-scale metabolic model of an organism or community that the file does not name. It holds 3 reactions and 1 gene.

reaction | equation | compartment | EC | gene rule | PMID
rxn00189_c0: L-Glutamine amidohydrolase | H2O + L-Glutamine -> NH3 + L-Glutamate | cytosol | 3.5.1.38, 3.5.1.2 | - | -
rxn06937_c0: L-Glutamate:tRNA(Glu) ligase (AMP-forming) | ATP + L-Glutamate + tRNA-Glu -> PPi + H+ + AMP + L-Glutamyl-tRNA-Glu | cytosol | 6.1.1.24 | MGYG000315127_59_2249_720 | -
rxn01153_c0: D-Glutamine amidohydrolase | H2O + D-Glutamine -> NH3 + D-Glutamate | cytosol | 3.5.1.38, 3.5.1.2 | - | -